Exchange/demand reaction in an organism or community that the file does not name
Subsystem of iSbBS512_1146 (pascalaldo/bigg_models_data), a genome-scale metabolic model of an organism or community that the file does not name. It holds 173 reactions.
The model file names no subsystems; reactions are grouped by the subsystem or pathway that their identifiers have in BiGG, VMH, KEGG or MetaCyc, so a group may be only a fragment of its pathway.

Boundary reactions, cytosol, leaves the system: 5'-deoxyribose; S-Adenosyl-4-methylthio-2-oxobutanoate.
Boundary reactions, extracellular space, leaves the system: 1,5-Diaminopentane; 2-Dehydro-3-deoxy-D-gluconate; 4-Aminobutanoate; 4-Hydroxyphenylacetaldehyde; Acetate; Acetoacetate; Acetaldehyde; N-Acetyl-D-galactosamine; N-Acetyl-D-glucosamine; N-Acetyl-D-mannosamine; N-Acetylneuraminate; Adenine; Adenosine; Adenosylcobalamin; 2-Oxoglutarate; D-Alanyl-D-alanine; Allantoin; AMP; Arbutin; arsenite; Biotin; Butyrate (n-C4:0); butanesulfonate; Cobinamide; Cadmium; Cys-Gly; Choline; N,N'-diacetylchitobiose; Citrate; CMP; L-Carnitine; Cytosine; Cyanate; Cytidine; Deoxycytidine; Dodecanoate (n-C12:0); Deoxyguanosine; Deoxyinosine; Dimethyl sulfide; Dimethyl sulfoxide; Dopamine; dTMP; Deoxyuridine; Ethanolamine; ethanesulfonate; Ethanol; Formaldehyde; Ferrichrome; Formate; D-Fructose; D-Fructuronate; Fumarate; D-Glucose 6-phosphate; D-Galactose; Galactitol; D-Galacturonate; D-Glucosamine; gamma-butyrobetaine; D-Gluconate; D-Glucarate; D-Glucuronate; Glycine; Glycine betaine; Glycerol; Glycerol 3-phosphate; Glycolate; Guanosine; Oxidized glutathione; Reduced glutathione; GTP; Guanine; H2; Hydrogen peroxide; Hydrogen sulfide; Hexadecanoate (n-C16:0); Hg2+; Hypoxanthine; Indole; myo-Inositol; Inosine; Isethionic acid; Lactose; Maltose; Maltohexaose; Maltotriose; D-Mannose; D-Mannose 6-phosphate; Melibiose; Methanol; D-Mannitol; methanesulfonate; Nitrous oxide; NMN; Nitric oxide; Nitrite; Nitrate; octadecanoate (n-C18:0); octadecenoate (n-C18:1); Ornithine; Orotate; Phenethylamine; Protoheme; Propionate (n-C3:0); Propanal; Phenylpropanoate; Phosphonate; Putrescine; Pyridoxamine; Pyridoxal; Pyridoxine; Pyruvate; L-Rhamnose; Shikimate; Sulfite; Spermidine; Succinate; Sucrose; sulfoacetate; Taurine; Thymine; Thymidine; trimethylamine; Trimethylamine N-oxide; Trehalose; Thiosulfate; tetradecanoate (n-C14:0); Tyramine; Uracil; Urea; Uridine; Xanthine; Xanthosine; 4-Hydroxyphenylacetate; 4-Aminobenzoate; cis-Aconitate; Tetrathionate; Oxaloacetate; 2-Deoxy-D-ribose; Diacetyl; cellobiose; (R,R)-2,3-Butanediol; Benzoate; 1,3-Propanediol; Phenylacetic acid; Salicin; D Galactosamine; Raffinose.
Boundary reactions, extracellular space, both ways: Calcium; Cob(I)alamin; Chloride; CO2; Co2+; Cu2+; Fe2+; Fe3+; H+; H2O; potassium; magnesium; Mn2+; Molybdate; Sodium; Nicotinate; Ammonium; nickel; O2; Phosphate; Selenate; Sulfate; Thiamin; Zinc.